Nicotinate and nicotinamide metabolism in Lentilactobacillus parabuchneri DSM 5707 = NBRC 107865
Subsystem of Lactobacillus parabuchneri DSM 5707 = NBRC 107865 (Tjmoutinho/Lactobacillus), a genome-scale metabolic model of Lentilactobacillus parabuchneri DSM 5707 = NBRC 107865. It holds 11 reactions and 13 genes.
The model file names no subsystems; reactions are grouped by the subsystem or pathway that their identifiers have in BiGG, VMH, KEGG or MetaCyc, so a group may be only a fragment of its pathway.

reaction | equation | compartment | EC | gene rule | PMID
rxn01646_c: N-Ribosylnicotinamide:orthophosphate ribosyltransferase | Phosphate + N-Ribosylnicotinamide <-> H+ + Nicotinamide + Ribose 1-phosphate | cytosol | 2.4.2.1 | 1423784_._4_._peg_._1628 | -
rxn00938_c: Nicotinamide amidohydrolase | H2O + Nicotinamide -> NH3 + Niacin | cytosol | 3.5.1.19, 3.5.1.4 | 1423784_._4_._peg_._500 | -
rxn01647_c: Nicotinate D-ribonucleoside:orthophosphate ribosyltransferase | Phosphate + Nicotinate D-ribonucleoside <-> H+ + Niacin + Ribose 1-phosphate | cytosol | 2.4.2.1 | 1423784_._4_._peg_._1628 | -
rxn01265_c: Nicotinate D-ribonucleotide:diphosphate phosphoribosyltransferase | PPi + Nicotinate ribonucleotide <-> PRPP + Niacin | cytosol | 2.4.2.11 | 1423784_._4_._peg_._1928 or 1423784_._4_._peg_._2135 | -
rxn02402_c: Nicotinate-nucleotide:pyrophosphate phosphoribosyltransferase (carboxylating) | H+ + PRPP + Quinolinate -> CO2 + PPi + Nicotinate ribonucleotide | cytosol | 2.4.2.19 | 1423784_._4_._peg_._645 or 1423784_._4_._peg_._1612 | -
rxn02155_c: ATP:nicotinamide-nucleotide adenylyltransferase | ATP + Nicotinate ribonucleotide <-> PPi + Deamido-NAD | cytosol | 2.7.7.1, 2.7.7.18 | 1423784_._4_._peg_._422 or 1423784_._4_._peg_._422 | -
rxn00138_c: deamido-NAD+:ammonia ligase (AMP-forming) | ATP + NH3 + Deamido-NAD -> NAD + PPi + AMP + 2 H+ | cytosol | 6.3.1.5, 6.3.5.1 | 1423784_._4_._peg_._1929 | -
rxn00083_c: NADPH:NAD+ oxidoreductase (B-specific) | NAD + NADPH <-> NADH + NADP | cytosol | 1.6.1.1, 1.6.1.2, 1.6.1.3 | (1423784_._4_._peg_._1461 or 1423784_._4_._peg_._1462) or 1423784_._4_._peg_._1463 | -
rxn01671_c: ATP:N-ribosylnicotinamide 5'-phosphotransferase | ATP + N-Ribosylnicotinamide <-> ADP + H+ + Nicotinamide ribonucleotide | cytosol | 2.7.1.22 | 1423784_._4_._peg_._216 | -
rxn00105_c: ATP:nicotinamide-nucleotide adenylyltransferase | ATP + Nicotinamide ribonucleotide <-> NAD + PPi | cytosol | 2.7.7.1, 2.7.7.18 | 1423784_._4_._peg_._422 | -
rxn00077_c: ATP:NAD+ 2'-phosphotransferase | ATP + NAD <-> NADP + ADP + H+ | cytosol | 2.7.1.23 | 1423784_._4_._peg_._2282 | -

Genes: 1423784_._4_._peg_._645, 1423784_._4_._peg_._1612, 1423784_._4_._peg_._500, 1423784_._4_._peg_._422, 1423784_._4_._peg_._1628, 1423784_._4_._peg_._1461, 1423784_._4_._peg_._1462, 1423784_._4_._peg_._1463, 1423784_._4_._peg_._1928, 1423784_._4_._peg_._2135, 1423784_._4_._peg_._216, 1423784_._4_._peg_._2282, 1423784_._4_._peg_._1929